iCH360_with_rpp (MathiasWagner-99/RuBisCO-Oxygenation-Data-analysis): Pyruvate metabolism
Organism: Escherichia coli str. K-12 substr. MG1655
6 reactions and 14 genes.
The model file names no subsystems; reactions are grouped by the subsystem or pathway that their identifiers have in BiGG, VMH, KEGG or MetaCyc, so a group may be only a fragment of its pathway.

- Acetate + ATP ⇌ Acetyl phosphate + ADP in the cytosol. Acetate kinase (EC 2.7.2.15, 2.7.2.1), encoded by purT [b1849] or ackA [b2296] or tdcD [b3115].
- Acetyl-CoA + Phosphate ⇌ Acetyl phosphate + CoA in the cytosol. Phosphotransacetylase (EC 2.3.1.8), encoded by eutD [b2458] or pta [b2297].
- Ethanol + NAD+ ⇌ Acetaldehyde + H+ + NADH in the cytosol. Alcohol dehydrogenase (ethanol) (EC 1.1.1.71, 1.1.1.1), encoded by adhE [b1241] or adhP [b1478].
- Acetaldehyde + CoA + NAD+ ⇌ Acetyl-CoA + H+ + NADH in the cytosol. Acetaldehyde dehydrogenase (acetylating) (EC 1.2.1.10), encoded by mhpF [b0351] or adhE [b1241] or eutE [b2455].
- D-Lactate + NAD+ ⇌ H+ + NADH + Pyruvate in the cytosol. D-lactate dehydrogenase (EC 1.1.1.28), encoded by ldhA [b1380].
- CoA + Pyruvate → Acetyl-CoA + Formate in the cytosol. Pyruvate formate lyase (EC 2.3.1.54), encoded by (pflB [b0903] and pflA [b0902]) or (tdcE [b3114] and pflA [b0902]) or (grcA [b2579] and pflB [b0903] and pflA [b0902]).